Path2Models BMID000000141245: Nicotinate and nicotinamide metabolism
Organism: Acidilobus saccharovorans (strain DSM 16705 / VKM B-2471 / 345-15)
11 reactions and 18 genes.
The model assigns no subsystems; reactions are grouped by the KEGG pathway of their KEGG reaction, so a group may be only a fragment of its pathway. Arrows are two-way because the pipeline did not curate directions.

- fumarate(2-) <=> maleate(2-) in the intracellular. Maleate cis-trans-isomerase (EC 5.2.1.1), encoded by ASAC_RS07120 [ASAC_1406] or MetaCyc_GH9G_1452_MONOMER. KEGG R01087.
- H(+) + nicotinate + 5-phosphoribosyl diphosphate <=> diphosphate(3-) + nicotinate beta-D-ribonucleotide in the intracellular. Nicotinate D-ribonucleotide:diphosphate phosphoribosyltransferase (EC 2.4.2.11), encoded by ASAC_RS05865 [ASAC_1158] or MetaCyc_GH9G_1198_MONOMER. KEGG R01724.
- nicotinate beta-D-ribonucleotide + H2O <=> beta-D-ribosylnicotinate + phosphate in the intracellular. Nicotinate D-ribonucleotide phosphohydrolase (EC 3.1.3.5), encoded by surE [ASAC_1255]. KEGG R03346.
- H(+) + nicotinate beta-D-ribonucleotide + ATP <=> diphosphate(3-) + deamido-NAD(2-) in the intracellular. ATP:nicotinamide-nucleotide adenylyltransferase (EC 2.7.7.1, 2.7.7.18), encoded by ASAC_RS00965 [ASAC_0188] or ASAC_RS01445 [ASAC_0280]. KEGG R03005.
- H(+) + diphosphate(3-) + AMP + NAD(+) <=> NH4(+) + ATP + deamido-NAD(2-) in the intracellular. deamido-NAD+:ammonia ligase (AMP-forming) (EC 6.3.1.5, 6.3.5.1), encoded by ASAC_RS01415 [ASAC_0274] or MetaCyc_GH9G_286_MONOMER. KEGG R00189.
- H2O + ATP + deamido-NAD(2-) + L-glutamine zwitterion <=> H(+) + diphosphate(3-) + AMP + NAD(+) + L-glutamate in the intracellular. Deamido-NAD+:L-glutamine amido-ligase (AMP-forming) (EC 6.3.1.5, 6.3.5.1), encoded by ASAC_RS01415 [ASAC_0274]. KEGG R00257.
- H(+) + ATP + beta-nicotinamide D-ribonucleotide <=> diphosphate(3-) + NAD(+) in the intracellular. ATP:nicotinamide-nucleotide adenylyltransferase (EC 2.7.7.1, 2.7.7.18), encoded by ASAC_RS00965 [ASAC_0188] or ASAC_RS01445 [ASAC_0280] or MetaCyc_GH9G_194_MONOMER or MetaCyc_GH9G_292_MONOMER. KEGG R00137.
- H(+) + NADP(+) + ADP <=> ATP + NAD(+) in the intracellular. ATP:NAD+ 2'-phosphotransferase (EC 2.7.1.23), encoded by ASAC_RS02055 [ASAC_0398] or MetaCyc_GH9G_415_MONOMER or MetaCyc_GH9G_833_MONOMER. KEGG R00104.
- NADPH + NAD(+) <=> NADH(2-) + NADP(+) in the intracellular. NADPH:NAD+ oxidoreductase (EC 1.6.1.1, 1.6.1.2), encoded by ASAC_RS02055 [ASAC_0398]. KEGG R00112.
- H2O + NAD(+) <=> 2 H(+) + AMP + beta-nicotinamide D-ribonucleotide in the intracellular. NAD+ phosphohydrolase (EC 3.6.1.22, 3.6.1.9, 6.5.1.2), encoded by MetaCyc_GH9G_73_MONOMER or MetaCyc_GH9G_90_MONOMER or MetaCyc_GH9G_487_MONOMER. KEGG R00103.
- H2O + beta-nicotinamide D-ribonucleotide <=> beta-nicotinamide D-riboside + phosphate in the intracellular. Nicotinamide ribonucleotide phosphohydrolase (EC 3.1.3.5), encoded by surE [ASAC_1255] or MetaCyc_GH9G_1299_MONOMER. KEGG R02323.